Cardiolipin Biosynthesis CL(i-14:0/16:0/i-16:0/a-17:0) (SMP0315746, PW321411)

Organism: Mus musculus
Category: Metabolite Pathway / Metabolic
Propagated by homology from PW237549

Reactions among these elements
1. Dihydroxyacetone phosphate + NADH => Glycerol 3-phosphate + NAD; enzyme: Glycerol-3-phosphate dehydrogenase [NAD(+)], cytoplasmic (Gpd1)
2. Isotetradecanoyl-CoA + Glycerol 3-phosphate => Coenzyme A + LysoPA(i-14:0/0:0); enzyme: Glycerol-3-phosphate acyltransferase

Proteins
Glycerol-3-phosphate dehydrogenase [NAD(+)], cytoplasmic (Gpd1, P13707); Glycerol-3-phosphate dehydrogenase [NAD(+)], cytoplasmic (Gpd1, Q5DTS5); 1-Acyl-sn-glycerol-3-phosphate acyltransferase epsilon (Agpat5, Q9D1E8); 1-acyl-sn-glycerol-3-phosphate acyltransferase epsilon (Agpat5, Q8CGN6); Phosphatidate cytidylyltransferase 2 (Cds2, Q99L43); Phosphatidate cytidylyltransferase 2 (Cds2, Q6NSU1); CDP-diacylglycerol--glycerol-3-phosphate 3-phosphatidyltransferase, mitochondrial (Pgs1, Q8BHF7); CDP-diacylglycerol--glycerol-3-phosphate 3-phosphatidyltransferase, mitochondrial (Pgs1, Q8R4R7); Phosphatidylglycerophosphatase and protein-tyrosine phosphatase 1 (Ptpmt1, Q66GT5); Phosphatidylglycerophosphatase and protein-tyrosine phosphatase 1 (Ptpmt1, Q9D622); Glycerol-3-phosphate acyltransferase; Cardiolipin synthase

Genes in the diagram
Gpam, Crls1

Metabolites
CDP-DG(i-16:0/a-17:0); Coenzyme A; Cytidine monophosphate; Cytidine triphosphate; Dihydroxyacetone phosphate; Glycerol 3-phosphate; Hydrogen Ion; Isotetradecanoyl-CoA; LysoPA(i-14:0/0:0); NAD; NADH; PG(16:0/16:0); Phosphate; Pyrophosphate; Water

Summary
Cardiolipin (CL) is an important component of the inner mitochondrial membrane where it constitutes about 20% of the total lipid composition. It is essential for the optimal function of numerous enzymes that are involved in mitochondrial energy metabolism (Wikipedia). Cardiolipin biosynthesis occurs mainly in the mitochondria, but there also exists an alternative synthesis route for CDP-diacylglycerol that takes place in the endoplasmic reticulum. This second route may supplement this pathway. All membrane-localized enzymes are coloured dark green in the image. First, dihydroxyacetone phosphate (or glycerone phosphate) from glycolysis is used by the cytosolic enzyme glycerol-3-phosphate dehydrogenase [NAD(+)] to synthesize sn-glycerol 3-phosphate. Second, the mitochondrial outer membrane enzyme glycerol-3-phosphate acyltransferase esterifies an acyl-group to the sn-1 position of sn-glycerol 3-phosphate to form 1-acyl-sn-glycerol 3-phosphate (lysophosphatidic acid or LPA). Third, the enzyme 1-acyl-sn-glycerol-3-phosphate acyltransferase converts LPA into phosphatidic acid (PA or 1,2-diacyl-sn-glycerol 3-phosphate) by esterifying an acyl-group to the sn-2 position of the glycerol backbone. PA is then transferred to the inner mitochondrial membrane to continue cardiolipin synthesis. Fourth, magnesium-dependent phosphatidate cytidylyltransferase catalyzes the conversion of PA into CDP-diacylglycerol. Fifth, CDP-diacylglycerol--glycerol-3-phosphate 3-phosphatidyltransferase synthesizes phosphatidylglycerophosphate (PGP). Sixth, phosphatidylglycerophosphatase and protein-tyrosine phosphatase dephosphorylates PGP to form phosphatidylglycerol (PG). Last, cardiolipin synthase catalyzes the synthesis of cardiolipin by transferring a phosphatidyl group from a second CDP-diacylglycerol to PG. It requires a divalent metal cation cofactor.

References
PMID 3027100, PMID 3755721, PMID 3015943, PMID 1721057, PMID 16682971, PMID 16141072